Purine metabolism in Legionella pneumophila subsp. fraseri
Subsystem of 91892.16 (emmamglass/PATHGENN), a genome-scale metabolic model of Legionella pneumophila subsp. fraseri. It holds 75 reactions and 91 genes.
The model file names no subsystems; reactions are grouped by the subsystem or pathway that their identifiers have in BiGG, VMH, KEGG or MetaCyc, so a group may be only a fragment of its pathway.
Identifiers like lpf:lpl1397 are KEGG genes, often of other species, which seem to stand in for this genome's matching genes.

1. 3.6.4.9-RXN (rxn38233_c), EC 3.6.1.15, 3.6.1.3, 3.6.1.5
   H2O + ATP -> ADP + Phosphate + H+  (cytosol)
   Genes: lpf:lpl1397 or pen:PSEEN1365 or xau:Xaut_4589 or lpp:lpp2745 or coh:EAV92_14570 or lpu:LPE509_02235 or lpa:lpa_01464 or saci:Sinac_7086 or lpu:LPE509_01088 or spoa:EQM13_00950 or lpn:lpg0231 or salh:HMF8227_00523 or saf:SULAZ_1426 or tvu:AB849_010950 or gps:C427_1952

2. Adenylate Cyclase, Nucleus (rxn35429_c), EC 4.6.1.1
   ATP -> cAMP + PPi + H+  (cytosol)
   Genes: oxy:HCG48_24790 or bof:FQV39_14950 or lfs:HFV01_24045 or lpn:lpg1490 or tmc:LMI_0371 or lpo:LPO_1300 or sulr:B649_05835 or oac:Oscil6304_5106 or lpo:LPO_0754 or rhl:LPU83_pLPU83d0820 or lpo:LPO_1142 or mic:Mic7113_5472 or ter:Tery_3412 or arp:NIES39_E02730 or laj:A0128_13860

3. Adenosine 3',5'-Phosphate 5'-Nucleotidohydrolase, Nucleus (rxn35432_c), EC 3.1.4.17, 3.1.4.53
   H2O + cAMP -> AMP + H+  (cytosol)
   Genes: lpf:lpl1916 or lpn:lpg1945 or metb:AW729_01355

4. Guanylate Cyclase, Nucleus (rxn35443_c), EC 4.6.1.1, 4.6.1.2
   GTP -> cGMP + PPi + H+  (cytosol)
   Genes: oxy:HCG48_24790 or bof:FQV39_14950 or lfs:HFV01_24045 or lpn:lpg1490 or tmc:LMI_0371 or lpo:LPO_1300 or sulr:B649_05835 or oac:Oscil6304_5106 or lpo:LPO_0754 or rhl:LPU83_pLPU83d0820 or lpo:LPO_1142 or mic:Mic7113_5472 or ter:Tery_3412 or arp:NIES39_E02730 or laj:A0128_13860

5. Guanosine 3',5'-Cyclic Phosphate 5'-Nucleotidohydrolase, Nucleus (rxn35440_c), EC 3.1.4.17, 3.1.4.35
   H2O + cGMP <-> H+ + GMP  (cytosol)
   Genes: lpf:lpl1916 or lpn:lpg1945

6. Guanylate Kinase (rxn32176_c), EC 2.7.4.8
   GMP + ATP + H+ <-> GDP + ADP  (cytosol)
   Genes: lpf:lpl1987 or poc:NCTC13071_00805

7. 5'-AMP nucleotidase (rxn30908_c), EC 3.1.3.5
   H2O + GMP <-> Guanosine + Phosphate  (cytosol)
   Genes: lpn:lpg2677 or lph:LPV_1395 or pcay:FRD00_28655 or mdv:C5Q96_06450 or bana:BARAN1_0251

8. Glutamine Ribosylpyrophosphate 5-Phosphate Amidotransferase (rxn28100_c), EC 2.4.2.14
   H2O + L-Glutamine + PRPP -> 5-Phosphoribosylamine + PPi + L-Glutamate + H+  (cytosol)
   Genes: lph:LPV_1935

9. Phosphoribosylglycinamide Synthetase (rxn27916_c), EC 6.3.4.13
   ATP + Glycine + 5-Phosphoribosylamine -> GAR + ADP + Phosphate + H+  (cytosol)
   Genes: lpp:lpp1645

10. Phosphoribosylglycinamide Formyltransferase (rxn32750_c), EC 2.1.2.2
   10-Formyltetrahydrofolate + GAR <-> H+ + Tetrahydrofolate + N-Formyl-GAR  (cytosol)
   Genes: lpn:lpg1672

11. 10-Formyltetrahydrofolate:5'-phosphoribosyl-5-amino-4- (rxn27692_c), EC 2.1.2.3
   10-Formyltetrahydrofolate + AICAR <-> FAICAR + Tetrahydrofolate  (cytosol)
   Genes: lpc:LPC_2883

12. IMP 1,2-hydrolase (decyclizing) (rxn30710_c), EC 2.1.2.3, 3.5.4.10
   FAICAR -> H2O + IMP  (cytosol)
   Genes: lpc:LPC_2883

13. ADENYLOSUCCINATE-SYNTHASE-RXN (rxn27686_c), EC 6.3.4.4
   GTP + L-Aspartate + IMP -> Adenylosuccinate + Phosphate + GDP + 2 H+  (cytosol)
   Genes: lpf:lpl0526

14. 6-N-(1,2-dicarboxyethyl)AMP AMP-lyase (rxn27708_c), EC 4.3.2.2
   Adenylosuccinate <-> AMP + Fumarate  (cytosol)
   Genes: lpn:lpg0801

15. 6-N-(1,2-Dicarboxyethyl)Amp Amp-Lyase (rxn35698_c), EC 4.3.2.2
   SAICAR <-> Fumarate + AICAR  (cytosol)
   Genes: lpn:lpg0801

16. IMP dehydrogenase (rxn27944_c), EC 1.1.1.205
   H2O + NAD + IMP <-> XMP + NADH + H+  (cytosol)
   Genes: lpn:lpg2843 or lpn:lpg1723 or mka:MK1600

17. Xanthosine 5'-Phosphate Phosphohydrolase (rxn33762_c), EC 3.1.3.5
   H2O + XMP -> Xanthosine + Phosphate  (cytosol)
   Genes: lpn:lpg2677 or lph:LPV_1395 or pcay:FRD00_28655 or mdv:C5Q96_06450 or bana:BARAN1_0251

18. Gmp Synthetase (rxn27919_c), EC 6.3.4.1, 6.3.5.2
   ATP + NH3 + XMP -> PPi + AMP + 3 H+ + GMP  (cytosol)
   Genes: ftu:FTT_0909 or lpo:LPO_1761

19. GMP synthase (rxn38134_c), EC 6.3.5.2
   H2O + ATP + L-Glutamine + XMP -> PPi + AMP + L-Glutamate + 3 H+ + GMP  (cytosol)
   Genes: ftu:FTT_0909 or lpo:LPO_1761

20. 5'-AMP nucleotidase (rxn30907_c), EC 3.1.3.5, 3.1.3.99
   H2O + IMP <-> Phosphate + Inosine  (cytosol)
   Genes: lpn:lpg2677 or lph:LPV_1395 or pcay:FRD00_28655 or mdv:C5Q96_06450 or bana:BARAN1_0251

21. Adenosine Deaminase (rxn31942_c), EC 3.5.4.4
   Adenosine + H2O + H+ <-> Inosine + NH3  (cytosol)
   Genes: lpn:lpg0580 or lpn:lpg0497

22. Phosphoribosylformylglycinamidine Synthase (rxn32174_c), EC 6.3.5.3
   N-Formyl-GAR + H2O + ATP + L-Glutamine -> 5'-Phosphoribosylformylglycinamidine + ADP + Phosphate + L-Glutamate + H+  (cytosol)
   Genes: hco:LOKO_01542 or taci:TDSAC_1210

23. Phosphoribosylformylglycinamidine Cyclo-Ligase (rxn32851_c), EC 6.3.3.1
   ATP + 5'-Phosphoribosylformylglycinamidine <-> ADP + Phosphate + H+ + AIR  (cytosol)
   Genes: lpo:LPO_1717 or kbs:EPA93_31380

24. 5-Amino-1-(5-Phospho-D-Ribosyl)Imidazole:Carbon-Dioxide Ligase (Adp-Forming) (rxn05114_c), EC 6.3.4.18
   AIR + ATP + H2CO3 -> 5-phosphoribosyl-5-carboxyaminoimidazole + ADP + Phosphate + 2 H+  (cytosol)
   Genes: lpn:lpg0217

25. GTP diphosphohydrolase (diphosphate-forming) (rxn33568_c), EC 3.6.1.19, 3.6.1.8
   H2O + GTP -> PPi + 2 H+ + GMP  (cytosol)
   Genes: pen:PSEEN1365 or htq:FRZ44_51300 or lpf:lpl2404 or pbq:C3V37_07720 or salh:HMF8227_00523 or cst:CLOST_0588

26. ATP Pyrophosphatase (rxn33891_c), EC 3.6.1.8
   H2O + ATP -> PPi + AMP + 2 H+  (cytosol)
   Genes: pen:PSEEN1365 or salh:HMF8227_00523

27. ADENPRIBOSYLTRAN-RXN (rxn38024_c), EC 2.4.2.7, 2.4.2.8
   Adenine + PRPP -> PPi + AMP + H+  (cytosol)
   Genes: syf:Synpcc7942_2454 or lpo:LPO_1532

28. Diphosphate 5-Phospho-Alpha-D-Ribosyltransferase (rxn32386_c), EC 2.4.2.22, 2.4.2.7, 2.4.2.8
   Guanine + PRPP -> PPi + H+ + GMP  (cytosol)
   Genes: syf:Synpcc7942_2454 or lpo:LPO_1532

29. 1-(5'-Phosphoribosyl)-5-Amino-4-Imidazolecarboxamide:Pyrophosphate Phosphoribosyltransferase (rxn03039_c), EC 2.4.2.7
   5-Amino-4-imidazolecarboxyamide + PRPP -> AICAR + PPi + H+  (cytosol)
   Genes: syf:Synpcc7942_2454

30. ATP:ADP phosphatransferase (rxn14393_c)
   ->
   Genes: lpc:LPC_0969 Closed in the default model.

31. Gdp Phosphotransferase (rxn33024_c), EC 2.7.4.6
   ATP + GDP <-> ADP + GTP  (cytosol)
   Genes: lpc:LPC_0969

32. Atp:Didp Phosphotransferase (rxn02517_c), EC 2.7.4.6
   dIDP + ATP <-> dITP + ADP  (cytosol)
   Genes: lpc:LPC_0969

33. 2'-Deoxyinosine-5'-triphosphate pyrophosphohydrolase (rxn02518_c), EC 3.6.1.-, 3.6.1.19
   H2O + dITP -> dIMP + PPi + 2 H+  (cytosol)
   Genes: htq:FRZ44_51300 or lpf:lpl2404 or pbq:C3V37_07720 or cst:CLOST_0588

34. 5'-Nucleotidase (rxn31973_c), EC 3.1.3.5
   H2O + AMP -> Phosphate + Adenosine  (cytosol)
   Genes: lpn:lpg2677 or lph:LPV_1395 or pcay:FRD00_28655 or mdv:C5Q96_06450 or bana:BARAN1_0251

35. 2'-Deoxyadenosine 5'-monophosphate phosphohydrolase (rxn33474_c), EC 3.1.3.5
   dAMP + H2O -> Phosphate + Deoxyadenosine  (cytosol)
   Genes: lpn:lpg2677 or lph:LPV_1395 or pcay:FRD00_28655 or mdv:C5Q96_06450 or bana:BARAN1_0251

36. Deoxyadenosine Aminohydrolase (rxn32204_c), EC 3.5.4.4
   Deoxyadenosine + H2O + H+ <-> Deoxyinosine + NH3  (cytosol)
   Genes: lpn:lpg0580 or lpn:lpg0497

37. ADP phosphohydrolase (rxn33337_c), EC 3.6.1.5
   H2O + ADP -> Phosphate + AMP + 2 H+  (cytosol)
   Genes: lpu:LPE509_02235 or lpa:lpa_01464

38. 3.6.5.1-RXN (rxn38239_c), EC 3.6.1.15, 3.6.1.5
   H2O + GTP -> Phosphate + GDP + H+  (cytosol)
   Genes: lpu:LPE509_02235 or lpa:lpa_01464

39. Nucleoside-Diphosphatase (Gdp), Golgi (rxn30413_c), EC 3.6.1.42, 3.6.1.5, 3.6.1.6
   H2O + GDP -> Phosphate + 2 H+ + GMP  (cytosol)
   Genes: lpu:LPE509_02235 or lpa:lpa_01464

40. XTP pyrophosphohydrolase (rxn01962_c), EC 3.6.1.-, 3.6.1.19, 3.6.1.66
   XTP + H2O -> PPi + 2 H+ + XMP  (cytosol)
   Genes: htq:FRZ44_51300 or lpf:lpl2404 or pbq:C3V37_07720 or cst:CLOST_0588

41. Atp:Damp Phosphotransferase (rxn32473_c), EC 2.7.4.11, 2.7.4.3
   ATP + H+ + dAMP <-> ADP + dADP  (cytosol)
   Genes: lpf:lpl1362

42. Dadp Phosphotransferase (rxn31847_c), EC 2.7.4.6
   dADP + ATP <-> dATP + ADP  (cytosol)
   Genes: lpc:LPC_0969

43. dATP:pyruvate 2-O-phosphotransferase (rxn35439_c), EC 2.7.1.40
   Phosphoenolpyruvate + H+ + dADP <-> Pyruvate + dATP  (cytosol)
   Genes: lpf:lpl0136

44. GTP:pyruvate 2-O-phosphotransferase (rxn35442_c), EC 2.7.1.40
   GDP + Phosphoenolpyruvate + H+ <-> Pyruvate + GTP  (cytosol)
   Genes: lpf:lpl0136

45. dATP:pyruvate O2-phosphotransferase (rxn35430_c), EC 2.7.1.40
   Phosphoenolpyruvate + H+ + dGDP <-> Pyruvate + dGTP  (cytosol)
   Genes: lpf:lpl0136

46. dGTP triphosphohydrolase (rxn01352_c), EC 3.1.5.1
   dGTP + H2O <-> Deoxyguanosine + Triphosphate + H+  (cytosol)
   Genes: lph:LPV_2150

47. Dgdp Phosphotransferase (rxn33383_c), EC 2.7.4.6
   ATP + dGDP <-> ADP + dGTP  (cytosol)
   Genes: lpc:LPC_0969

48. 2'-Deoxyguanosine 5'-triphosphate diphosphohydrolase (rxn32974_c), EC 3.6.1.-, 3.6.1.19
   H2O + dGTP -> PPi + 2 H+ + dGMP  (cytosol)
   Genes: htq:FRZ44_51300 or lpf:lpl2404 or pbq:C3V37_07720 or cst:CLOST_0588

49. Dgmp Phosphotransferase (rxn32939_c), EC 2.7.4.12, 2.7.4.8
   dGMP + ATP + H+ <-> dGDP + ADP  (cytosol)
   Genes: lpf:lpl1987 or poc:NCTC13071_00805

50. 2'-Deoxyguanosine 5'-diphosphate:oxidized-thioredoxin (rxn30429_c), EC 1.17.4.1
   GDP + trdrd <-> H2O + dGDP + trdox  (cytosol)
   Genes: lpn:lpg1774 or lpo:LPO_1820

51. 2'-Deoxyadenosine 5'-diphosphate:oxidized-thioredoxin (rxn30428_c), EC 1.17.4.1
   ADP + trdrd <-> H2O + dADP + trdox  (cytosol)
   Genes: lpn:lpg1774 or lpo:LPO_1820

52. 2'-Deoxyguanosine 5'-monophosphate phosphohydrolase (rxn32378_c), EC 3.1.3.5
   H2O + dGMP -> Phosphate + Deoxyguanosine  (cytosol)
   Genes: lpn:lpg2677 or lph:LPV_1395 or pcay:FRD00_28655 or mdv:C5Q96_06450 or bana:BARAN1_0251

53. Adenylokinase (rxn27685_c), EC 2.7.4.3
   ATP + AMP + H+ <-> 2 ADP  (cytosol)
   Genes: lpf:lpl1362

54. Guanine Deaminase (rxn33256_c), EC 3.5.4.3
   H2O + H+ + Guanine -> XAN + NH3  (cytosol)
   Genes: cml:BN424_3207 or lpc:LPC_1468

55. Xmp:Pyrophosphate Phosphoribosyltransferase (rxn33365_c), EC 2.4.2.22, 2.4.2.8
   PRPP + XAN -> PPi + H+ + XMP  (cytosol)
   Genes: lpo:LPO_1532

56. Xanthosine:Orthophosphate Ribosyltransferase (rxn33382_c), EC 2.4.2.-, 2.4.2.1
   XAN + Ribose 1-phosphate -> Phosphate + Xanthosine  (cytosol)
   Genes: lpn:lpg1434

57. Allantoinase (rxn19141_c), EC 3.5.2.5
   (S)-(+)-allantoin + H2O -> Allantoate + H+  (cytosol)
   Genes: lpo:LPO_1667

58. Adp-Ribose Pyrophosphatase (rxn28560_c), EC 3.6.1.-, 3.6.1.13, 3.6.1.21
   ADPribose + H2O -> AMP + 2 H+ + ribose-5-phosphate  (cytosol)
   Genes: lpo:LPO_2432

59. Hypoxanthine Phosphoribosyltransferase (rxn32969_c), EC 2.4.2.8
   HYXN + PRPP -> PPi + H+ + IMP  (cytosol)
   Genes: lpo:LPO_1532

60. Sulfate Adenylyltransferase (rxn33490_c), EC 2.7.7.4
   APS + PPi -> ATP + Sulfate  (cytosol)
   Genes: arb:A9P82_09380 or nio:NITINOP_1277 or pmob:HG718_01310 or dex:HWD60_19045 or acry:AC20117_02190

61. Gtp Diphosphokinase (rxn33193_c), EC 2.7.6.5
   ATP + GTP <-> AMP + 2 H+ + Guanosine 5'-triphosphate,3'-diphosphate  (cytosol)
   Genes: lpn:lpg1457 or lph:LPV_2311

62. Guanosine-5'-Triphosphate,3'-Diphosphate Pyrophosphatase (rxn33412_c), EC 3.6.1.11, 3.6.1.40
   Guanosine 5'-triphosphate,3'-diphosphate + H2O -> Guanosine 3',5'-bis(diphosphate) + Phosphate + H+  (cytosol)
   Genes: tid:Thein_0147 or cthi:THC_1650 or tav:G4V39_10830

63. Guanosine-3',5'-bis(diphosphate) 3'-pyrophosphohydrolase (rxn33062_c), EC 3.1.7.2
   H2O + Guanosine 3',5'-bis(diphosphate) -> PPi + GDP  (cytosol)
   Genes: lph:LPV_2311

64. Phosphoribosylaminoimidazole-Succinocarboxamide Synthetase (rxn37546_c), EC 6.3.2.6
   5'-Phosphoribosyl-4-carboxy-5-aminoimidazole + ATP + L-Aspartate -> ADP + Phosphate + 2 H+ + SAICAR  (cytosol)
   Genes: lpn:lpg1675

65. Adenylylsulfate Kinase (rxn27688_c), EC 2.7.1.25
   ATP + APS <-> 3-phosphoadenylylsulfate + ADP + H+  (cytosol)
   Genes: nio:NITINOP_1277 or pmob:HG718_01310 or dex:HWD60_19045

66. APS:ATP adenylyltransferase (rxn35431_c), EC 2.7.7.53
   ATP + APS -> AppppA + Sulfate + H+  (cytosol)
   Genes: pfi:PFC_04760

67. Bis(5'-Nucleosyl)-Tetraphosphatase (Symmetrical) (rxn35438_c), EC 3.6.1.41
   H2O + AppppA <-> 2 ADP  (cytosol)
   Genes: lpu:LPE509_00086

68. ADP:ATP adenylyltransferase (rxn35428_c), EC 2.7.7.53
   ATP + ADP -> Phosphate + H+ + AppppA  (cytosol)
   Genes: pfi:PFC_04760

69. (S)(+)-Allantoin racemase (rxn02761_c), EC 5.1.99.3
   Allantoin <-> (R)-Allantoin  (cytosol)
   Genes: lph:LPV_2285

70. Urate,Nadh:Oxygen Oxidoreductase (5-Hydroxyisourate Forming) (rxn16356_c), EC 1.14.13.113
   Urate + NADH + O2 + H+ -> 5-Hydroxyisourate + H2O + NAD  (cytosol)
   Genes: kgy:EHF36_08190

71. 5-carboxyamino-1-(5-phospho-D-ribosyl)imidazole carboxymutase (rxn05115_c), EC 5.4.99.18
   5'-Phosphoribosyl-4-carboxy-5-aminoimidazole -> H+ + 5-phosphoribosyl-5-carboxyaminoimidazole  (cytosol)
   Genes: lph:LPV_0298

72. Inosine 5'-triphosphate pyrophosphohydrolase (rxn32148_c), EC 3.6.1.-, 3.6.1.19, 3.6.1.8
   ITP + H2O -> IMP + PPi + 2 H+  (cytosol)
   Genes: pen:PSEEN1365 or htq:FRZ44_51300 or lpf:lpl2404 or pbq:C3V37_07720 or salh:HMF8227_00523 or cst:CLOST_0588

73. ATP:IDP phosphotransferase (rxn33573_c), EC 2.7.4.6
   IDP + ATP <-> ADP + ITP  (cytosol)
   Genes: lpc:LPC_0969

74. Itp Phosphohydrolase (rxn00513_c), EC 3.6.1.-, 3.6.1.15, 3.6.1.5
   H2O + ITP -> Phosphate + H+ + IDP  (cytosol)
   Genes: lpu:LPE509_02235 or lpa:lpa_01464

75. Idp Phosphohydrolase (rxn33663_c), EC 3.6.1.5, 3.6.1.6, 3.6.1.64
   H2O + IDP -> Phosphate + 2 H+ + IMP  (cytosol)
   Genes: lpu:LPE509_02235 or lpa:lpa_01464

Genes: lpf:lpl1397, pen:PSEEN1365, xau:Xaut_4589, lpp:lpp2745, coh:EAV92_14570, lpu:LPE509_02235, lpa:lpa_01464, saci:Sinac_7086, lpu:LPE509_01088, spoa:EQM13_00950, lpn:lpg0231, salh:HMF8227_00523, saf:SULAZ_1426, tvu:AB849_010950, gps:C427_1952, oxy:HCG48_24790, bof:FQV39_14950, lfs:HFV01_24045, lpn:lpg1490, tmc:LMI_0371, lpo:LPO_1300, sulr:B649_05835, oac:Oscil6304_5106, lpo:LPO_0754, rhl:LPU83_pLPU83d0820, lpo:LPO_1142, mic:Mic7113_5472, ter:Tery_3412, arp:NIES39_E02730, laj:A0128_13860, lpf:lpl1987, poc:NCTC13071_00805, lph:LPV_1935, htq:FRZ44_51300, lpf:lpl2404, pbq:C3V37_07720, cst:CLOST_0588, lpn:lpg0580, lpn:lpg0497, syf:Synpcc7942_2454, lpo:LPO_1532, lph:LPV_2150, lpc:LPC_0969, hco:LOKO_01542, taci:TDSAC_1210, lpf:lpl0526, tid:Thein_0147, cthi:THC_1650, tav:G4V39_10830, lpn:lpg2843, lpn:lpg1723, mka:MK1600, lpn:lpg2677, lph:LPV_1395, pcay:FRD00_28655, mdv:C5Q96_06450, bana:BARAN1_0251, lpn:lpg0801, lpf:lpl1362, lpn:lpg0217, cml:BN424_3207, lpc:LPC_1468, lpo:LPO_1667, lpo:LPO_1717, kbs:EPA93_31380, lpf:lpl0136, lpo:LPO_2432, ftu:FTT_0909, lpo:LPO_1761, arb:A9P82_09380, nio:NITINOP_1277, pmob:HG718_01310, dex:HWD60_19045, acry:AC20117_02190, lpn:lpg1774, lpo:LPO_1820, lpn:lpg1457, lph:LPV_2311, lpn:lpg1434, lpn:lpg1675, lpp:lpp1645, lpn:lpg1672, pfi:PFC_04760, lpf:lpl1916, lpn:lpg1945, metb:AW729_01355, lph:LPV_2285, kgy:EHF36_08190, lpc:LPC_2883, lph:LPV_0298, lpu:LPE509_00086